Nitrotoluene degradation in Enterobacter asburiae (strain LF7a)
Subsystem of Path2Models BMID000000141014, a genome-scale metabolic model of Enterobacter asburiae (strain LF7a). It holds 3 reactions and 3 genes.
The model assigns no subsystems; reactions are grouped by the KEGG pathway of their KEGG reaction, so a group may be only a fragment of its pathway. Arrows are two-way because the pipeline did not curate directions.

1. R08042, EC 1.-.-.-
   H2O + 2-hydroxylamino-4,6-dinitrotoluene + 2 NAD(+) <-> 2 H(+) + 2 NADH(2-) + 2,4,6-trinitrotoluene  (intracellular)
   Genes: Entas_1046 or Entas_1337 or Entas_1817

2. R08017, EC 1.-.-.-
   2 H(+) + 2 NADH(2-) + 2,4,6-trinitrotoluene <-> 4-hydroxylamino-2,6-dinitrotoluene + H2O + 2 NAD(+)  (intracellular)
   Genes: Entas_1046 or Entas_1337 or Entas_1817

3. R08014, EC 1.-.-.-, 1.7.1.-
   2 H(+) + 2,4,6-trinitrotoluene + 2 NADPH <-> 4-hydroxylamino-2,6-dinitrotoluene + H2O + 2 NADP(+)  (intracellular)
   Genes: Entas_1046 or Entas_1337 or Entas_1817

Genes: Entas_1046, Entas_1337, Entas_1817